One subsystem of ecModel_batch (SysBioChalmers/EnzymeConstrained_humanModels), a genome-scale metabolic model of Homo sapiens: 15 reactions and 9 genes.

reaction | equation | compartment | EC | gene rule | PMID
(No1) | H2O [cytosol] + O2 [cytosol] + spermine [cytosol] + 3.6792e-05 prot_Q9NWM0 [extracellular] → 3-amino-propanal [cytosol] + H2O2 [cytosol] + spermidine [cytosol] | several | - | SMOX | -
(arm) | 3-amino-propanal + H2O + NADP+ → pmet_HMR_4079 | cytosol | - | ALDH3A2 or ALDH1B1 or ALDH9A1 or ALDH7A1 | -
(No1) | 7.4873e-05 prot_P51648 [extracellular] + pmet_HMR_4079 [cytosol] → beta-alanine [cytosol] + 2 H+ [cytosol] + NADPH [cytosol] | several | - | ALDH3A2 | -
(No2) | 7.4873e-05 prot_P30837 [extracellular] + pmet_HMR_4079 [cytosol] → beta-alanine [cytosol] + 2 H+ [cytosol] + NADPH [cytosol] | several | - | ALDH1B1 | -
(No3) | 7.4873e-05 prot_P49189 [extracellular] + pmet_HMR_4079 [cytosol] → beta-alanine [cytosol] + 2 H+ [cytosol] + NADPH [cytosol] | several | - | ALDH9A1 | -
(No4) | 1.0064e-06 prot_P49419 [extracellular] + pmet_HMR_4079 [cytosol] → beta-alanine [cytosol] + 2 H+ [cytosol] + NADPH [cytosol] | several | - | ALDH7A1 | -
(arm) | 3-amino-propanal + H2O + NAD+ → pmet_HMR_7993 | cytosol | - | ALDH3A2 or ALDH1B1 or ALDH9A1 or ALDH7A1 | -
(No1) | 7.9365e-05 prot_P51648 [extracellular] + pmet_HMR_7993 [cytosol] → beta-alanine [cytosol] + 2 H+ [cytosol] + NADH [cytosol] | several | - | ALDH3A2 | -
(No2) | 7.9365e-05 prot_P30837 [extracellular] + pmet_HMR_7993 [cytosol] → beta-alanine [cytosol] + 2 H+ [cytosol] + NADH [cytosol] | several | - | ALDH1B1 | -
(No3) | 7.9365e-05 prot_P49189 [extracellular] + pmet_HMR_7993 [cytosol] → beta-alanine [cytosol] + 2 H+ [cytosol] + NADH [cytosol] | several | - | ALDH9A1 | -
(No4) | 7.9365e-05 prot_P49419 [extracellular] + pmet_HMR_7993 [cytosol] → beta-alanine [cytosol] + 2 H+ [cytosol] + NADH [cytosol] | several | - | ALDH7A1 | -
(No1) | carnosine [cytosol] + H2O [cytosol] + 4.4803e-06 prot_Q96KP4 [extracellular] → beta-alanine [cytosol] + histidine [cytosol] | several | - | CNDP2 | -
(No1) | 4-aminobutanal [cytosol] + H2O [cytosol] + NAD+ [cytosol] + 7.9365e-05 prot_P49189 [extracellular] → 4-aminobutyrate [cytosol] + 2 H+ [cytosol] + NADH [cytosol] | several | - | ALDH9A1 | -
(No1) | acrylyl-CoA [mitochondria] + H2O [mitochondria] + 4.9017e-08 prot_P30084 [extracellular] + 4.9017e-08 prot_P40939 [extracellular] + 4.9017e-08 prot_Q08426 [extracellular] → 3-hydroxypropionyl-CoA [mitochondria] | several | - | HADHA and EHHADH and ECHS1 | -
(reversible) (No1) | 3-hydroxypropionyl-CoA [mitochondria] + 4.9017e-08 prot_P30084 [extracellular] + 4.9017e-08 prot_P40939 [extracellular] + 4.9017e-08 prot_Q08426 [extracellular] → acrylyl-CoA [mitochondria] + H2O [mitochondria] | several | - | HADHA and EHHADH and ECHS1 | -

Subsystem: Beta-alanine metabolism